Cardiolipin Biosynthesis CL(22:5(4Z,7Z,10Z,13Z,16Z)/14:0/16:0/14:0) (SMP0229558)

Organism: Homo sapiens
Category: Metabolite Pathway / Metabolic

Summary
Cardiolipin (CL) is an important component of the inner mitochondrial membrane where it constitutes about 20% of the total lipid composition. It is essential for the optimal function of numerous enzymes that are involved in mitochondrial energy metabolism (Wikipedia). Cardiolipin biosynthesis occurs mainly in the mitochondria, but there also exists an alternative synthesis route for CDP-diacylglycerol that takes place in the endoplasmic reticulum. This second route may supplement this pathway. All membrane-localized enzymes are coloured dark green in the image. First, dihydroxyacetone phosphate (or glycerone phosphate) from glycolysis is used by the cytosolic enzyme glycerol-3-phosphate dehydrogenase [NAD(+)] to synthesize sn-glycerol 3-phosphate. Second, the mitochondrial outer membrane enzyme glycerol-3-phosphate acyltransferase esterifies an acyl-group to the sn-1 position of sn-glycerol 3-phosphate to form 1-acyl-sn-glycerol 3-phosphate (lysophosphatidic acid or LPA). Third, the enzyme 1-acyl-sn-glycerol-3-phosphate acyltransferase converts LPA into phosphatidic acid (PA or 1,2-diacyl-sn-glycerol 3-phosphate) by esterifying an acyl-group to the sn-2 position of the glycerol backbone. PA is then transferred to the inner mitochondrial membrane to continue cardiolipin synthesis. Fourth, magnesium-dependent phosphatidate cytidylyltransferase catalyzes the conversion of PA into CDP-diacylglycerol. Fifth, CDP-diacylglycerol--glycerol-3-phosphate 3-phosphatidyltransferase synthesizes phosphatidylglycerophosphate (PGP). Sixth, phosphatidylglycerophosphatase and protein-tyrosine phosphatase dephosphorylates PGP to form phosphatidylglycerol (PG). Last, cardiolipin synthase catalyzes the synthesis of cardiolipin by transferring a phosphatidyl group from a second CDP-diacylglycerol to PG. It requires a divalent metal cation cofactor.

Reactions among these elements
1. Dihydroxyacetone phosphate + NADH => Glycerol 3-phosphate + NAD; enzyme: Glycerol-3-phosphate dehydrogenase [NAD(+)], cytoplasmic (GPD1)
2. Osbondoyl-CoA + Glycerol 3-phosphate => Coenzyme A + LysoPA(22:5(4Z,7Z,10Z,13Z,16Z)/0:0); enzyme: Glycerol-3-phosphate acyltransferase (GPAM)

Proteins
Glycerol-3-phosphate dehydrogenase [NAD(+)], cytoplasmic (GPD1, P21695); 1-Acyl-sn-glycerol-3-phosphate acyltransferase epsilon (AGPAT5, Q9NUQ2); Phosphatidate cytidylyltransferase 2 (CDS2, O95674); CDP-diacylglycerol--glycerol-3-phosphate 3-phosphatidyltransferase, mitochondrial (PGS1, Q32NB8); Phosphatidylglycerophosphatase and protein-tyrosine phosphatase 1 (PTPMT1, Q8WUK0); Cardiolipin synthase (CRLS1, Q9UJA2); Glycerol-3-phosphate acyltransferase

Genes in the diagram
GPAM

Metabolites
CDP-DG(16:0/14:0); Coenzyme A; Cytidine monophosphate; Cytidine triphosphate; Dihydroxyacetone phosphate; Glycerol 3-phosphate; Hydrogen Ion; LysoPA(22:5(4Z,7Z,10Z,13Z,16Z)/0:0); NAD; NADH; Osbondoyl-CoA; PA(22:5(4Z,7Z,10Z,13Z,16Z)/14:0); PG(16:0/16:0); Phosphate; Pyrophosphate; Tetradecanoyl-CoA ; Water

References
PMID 16678169, PMID 21173190, PMID 22409430, PMID 18238778, PMID 16460752, PMID 24549054, PMID 7772607, PMID 14702039, PMID 17974005